One subsystem of Model Exported from COBRA Toolbox (emilpaulitz/PCM), a genome-scale metabolic model of an organism or community that the file does not name: 3 reactions and 1 gene.

reaction | equation | compartment | EC | gene rule | PMID
2-isopentenyl-diphosphate:AMP delta2-isopentenyltransferase | Adenosine 5-monophosphate + 2 H+, proton + Dimethylallyl_diphosphate + 0.447296 prot_standard => Diphosphate, Pyrophosphate + N6-Prenyladenosine 5'-phosphate | chloroplast | 2.5.1.27 | - | -
dimethylallyl-diphosphate:ATP dimethylallyltransferase | Adenosine 5-triphosphate + 4 H+, proton + Dimethylallyl_diphosphate + 169.109 prot_G00106 => Diphosphate, Pyrophosphate + N6-Prenyladenosine 5'-triphosphate | chloroplast | 2.5.1.112 | ATws_4_1G33240 | -
dimethylallyl-diphosphate:ADP dimethylallyltransferase | Adenosine 5-diphosphate + 3 H+, proton + Dimethylallyl_diphosphate + 70.9842 prot_G00106 => Diphosphate, Pyrophosphate + N6-Prenyladenosine 5'-diphosphate | chloroplast | 2.5.1.112 | ATws_4_1G33240 | -

Subsystem: MetaCyc:trans-zeatin biosynthesis